One subsystem of ec042 (PaulineGHG/aucomana), a genome-scale metabolic model of an organism or community that the file does not name: 10 reactions and 30 genes.

reaction | equation | compartment | EC | gene rule | PMID
fumarate hydratase class I, aerobic | (S)-malate <=> H2O + fumarate | cytosol | - | (EC042_1780) or (EC042_1779) or (EC042_4487) or (EC042_0749) | -
fumarate reductase | an electron-transfer quinone + succinate <=> an electron-transfer quinol + fumarate | cytosol | - | (EC042_4630) or (EC042_0742) or (EC042_4629) or (EC042_0741) or (EC042_0111) or (EC042_4627) or (EC042_0740) or (EC042_4628) or (EC042_0739) | -
malate:quinone oxidoreductase | an electron-transfer quinone + (S)-malate <=> an electron-transfer quinol + oxaloacetate | cytosol | - | EC042_2451 | -
citrate synthase | acetyl-CoA + H2O + oxaloacetate => citrate + CoA + H+ | cytosol | - | (EC042_0369) or (EC042_0737) | -
aconitate hydratase 1 (citrate hydro-lyase 1) | citrate <=> cis-aconitate + H2O | cytosol | - | (EC042_0117) or (EC042_1401) or (EC042_0790) | -
cis-aconitate hydratase | cis-aconitate + H2O <=> D-threo-isocitrate | cytosol | - | (EC042_0117) or (EC042_1401) or (EC042_0790) | -
isocitrate dehydrogenase [NADP] | NADP+ + D-threo-isocitrate <=> 2-oxoglutarate + NADPH + CO2 | cytosol | - | EC042_1207 | -
2-oxoglutarate dehydrogenase complex | 2-oxoglutarate + CoA + NAD+ => CO2 + NADH + succinyl-CoA | cytosol | - | (EC042_0743) or (EC042_0744) or (EC042_4104 and EC042_0115) | -
succinyl-CoA synthetase beta chain | succinate + CoA + ATP <=> succinyl-CoA + ADP + phosphate | cytosol | - | (EC042_0745) or (EC042_0746) | -
NAD-dependent malic enzyme | (S)-malate + NAD+ <=> oxaloacetate + NADH + H+ | cytosol | - | (EC042_3521) or (EC042_1612) or (EC042_0891) or (EC042_2451) or (EC042_3881) | -

Genes: EC042_0743, EC042_0744, EC042_4104, EC042_0115, EC042_0117, EC042_1401, EC042_0790, EC042_0369, EC042_0737, EC042_1780, EC042_1779, EC042_4487, EC042_0749, EC042_1207, EC042_3521, EC042_1612, EC042_0891, EC042_2451, EC042_3881, EC042_4630, EC042_0742, EC042_4629, EC042_0741, EC042_0111, EC042_4627, EC042_0740, EC042_4628, EC042_0739, EC042_0745, EC042_0746

Subsystem: TCA cycle I (prokaryotic)